AGORA2 Escherichia coli 180600: Fatty acid oxidation
Organism: Escherichia coli 180600
21 reactions and 24 genes.

1. acetyl-CoA C-acyltransferase (butanoyl-CoA) (r) (ACACT2r), EC 2.3.1.16
   Acetyl-CoA + Butanoyl-CoA <-> 3-Oxohexanoyl-CoA + CoA  (cytosol)
   Genes: (EC180600_RS14140 or EC180600_RS22520 or WP_000531954.1 or EC180600_RS13570 or WP_000438729.1) or (EC180600_RS17270 or WP_000786527.1 or EC180600_RS13570 or WP_001597081.1 or EC180600_RS14140 or EC180600_RS22520)

2. acetyl-CoA C-acyltransferase (hexanoyl-CoA) (r) (ACACT3r), EC 2.3.1.16
   Acetyl-CoA + Hexanoyl-CoA (n-C6:0CoA) <-> 3-Oxooctanoyl-CoA + CoA  (cytosol)
   Genes: WP_000438729.1 or EC180600_RS13570 or WP_000531954.1 or EC180600_RS22520 or EC180600_RS14140

3. acetyl-CoA C-acyltransferase (octanoyl-CoA) (r) (ACACT4r), EC 2.3.1.16
   Acetyl-CoA + Octanoyl-CoA (n-C8:0CoA) <-> 3-Oxodecanoyl-CoA + CoA  (cytosol)
   Genes: EC180600_RS13570 or WP_000438729.1 or WP_000531954.1 or EC180600_RS14140 or EC180600_RS22520

4. acetyl-CoA C-acyltransferase (decanoyl-CoA) (r) (ACACT5r), EC 2.3.1.16
   Acetyl-CoA + Decanoyl-CoA (n-C10:0CoA) <-> 3-Oxododecanoyl-CoA + CoA  (cytosol)
   Genes: EC180600_RS13570 or WP_000438729.1 or WP_000531954.1 or EC180600_RS14140 or EC180600_RS22520

5. acetyl-CoA C-acyltransferase (dodecanoyl-CoA) (r) (ACACT6r), EC 2.3.1.16
   Acetyl-CoA + Dodecanoyl-CoA (n-C12:0CoA) <-> 3-Oxotetradecanoyl-CoA + CoA  (cytosol)
   Genes: EC180600_RS22520 or EC180600_RS14140 or WP_000531954.1 or WP_000438729.1 or EC180600_RS13570

6. acetyl-CoA C-acyltransferase (tetradecanoyl-CoA) (r) (ACACT7r), EC 2.3.1.16
   Acetyl-CoA + Tetradecanoyl-CoA (n-C14:0CoA) <-> 3-oxopalmitoyl-CoA(4-) + CoA  (cytosol)
   Genes: EC180600_RS22520 or EC180600_RS14140 or WP_000531954.1 or WP_000438729.1 or EC180600_RS13570

7. O-Acylcarnitine acylhydrolase (ACAH)
   H2O + O-Acylcarnitine <-> R total + L-Carnitine + H+  (cytosol)
   Genes: WP_000815449.1 or EC180600_RS05390

8. crotonobetainyl-CoA: carnitine CoA transferase (CRNCBCT), EC 2.8.3.21
   L-Carnitine + crotonobetainyl-CoA <-> L-Carnitinyl-CoA + crotonobetaine  (cytosol)
   Genes: EC180600_RS02030

9. Butyrobetainyl-CoA conversion to crotonobetainyl-CoA (BBTCOAOX)
   gamma-butyrobetainyl-CoA + NAD+ <-> crotonobetainyl-CoA + H+ + NADH  (cytosol)

10. Acylcoa Hydrolase, Cis, Cis-11, 14-Eicosadienoyl Coenzyme A (CE4843HYDc)
   cis,cis-11,14-eicosadienoyl-CoA + H2O -> CoA + Cis,Cis-11,14-Eicosadienoic Acid + H+  (cytosol)
   Genes: EC180600_RS13200 or WP_001740236.1 or EC180600_RS03530 or WP_000425460.1

11. (13Z,16Z)-Docosadi-13,16-enoyl-CoA hydrolase (DCOAH)
   (13Z,16Z)-Docosadi-13,16-enoyl-CoA + H2O <-> CoA + 13,16-Docosadienoic acid + 2 H+  (cytosol)
   Genes: EC180600_RS03530 or WP_000425460.1 or WP_001740236.1 or EC180600_RS13200

12. fatty-acyl-ACP hydrolase (FA80ACPHi), EC 3.1.2.21
   H2O + Octanoyl-ACP (n-C8:0ACP) -> acyl carrier protein + H+ + octanoate (n-C8:0)  (cytosol)
   Genes: WP_001740236.1 or WP_000425460.1 or EC180600_RS03530 or EC180600_RS13200

13. Acetyl Coenzyme A Acp Transacylase (ACOATA), EC 2.3.1.38
   acyl carrier protein + Acetyl-CoA <-> Acetyl-ACP + CoA  (cytosol)
   Genes: EC180600_RS07830 and EC180600_RS07810

14. fatty-acyl-ACP hydrolase (FAACPH)
   Decanoyl-ACP (n-C10:0ACP) + H2O <-> acyl carrier protein + caprate + H+  (cytosol)
   Genes: EC180600_RS13200 or WP_000425460.1 or EC180600_RS03530 or WP_001740236.1

15. Malonyl Coenzyme A-Acp Transacylase (MCOATA), EC 2.3.1.85
   acyl carrier protein + Malonyl-CoA <-> CoA + Malonyl-[acyl-carrier protein]  (cytosol)
   Genes: EC180600_RS07815

16. (3S)-3-Hydroxyacyl-CoA:NAD+ oxidoreductase (HACLCOAOR)
   (S)-3-Hydroxyacyl-CoA + NAD+ <-> 3-Oxoacyl-CoA + H+ + NADH  (cytosol)
   Genes: EC180600_RS22525 or EC180600_RS14135

17. Palmitoyl Coenzyme A Hydrolase (HMR_0366), EC 3.1.2.2
   clupanodonyl CoA + H2O -> clupanodonic acid + CoA + H+  (cytosol)
   Genes: EC180600_RS13200 or WP_000425460.1 or EC180600_RS03530 or WP_001740236.1

18. Palmitoyl Coenzyme A Hydrolase (HMR_0382), EC 3.1.2.2
   11Z,14Z,17Z-Eicosatrienoyl Coenzyme A + H2O -> 11,14,17-Eicosatrienoic acid + CoA + H+  (cytosol)
   Genes: WP_001740236.1 or EC180600_RS03530 or WP_000425460.1 or EC180600_RS13200

19. Palmitoyl Coenzyme A Hydrolase (HMR_0414), EC 3.1.2.2
   adrenyl coenzyme A + H2O -> adrenic acid + CoA + H+  (cytosol)
   Genes: WP_000425460.1 or EC180600_RS03530 or WP_001740236.1 or EC180600_RS13200

20. Palmitoyl-CoA:retinol O-acyltransferase (PCOAAT)
   O2 + Palmitoyl-CoA (n-C16:0CoA) + All-trans-Retinol -> Retinyl Palmitate + CoA + H2O  (cytosol)
   Genes: WP_000086722.1 or WP_001740572.1 or EC180600_RS13920

21. (5-Glutamyl)-Peptide:Amino-Acid 5-Glutamyltransferase Arachidonic Acid Metabolism (r0641), EC 3.4.19.14
   H2O + leukotriene C4(2-) <-> L-glutamate + Leukotriene D4  (cytosol)
   Genes: WP_001582579.1